One subsystem of Path2Models BMID000000141428, a genome-scale metabolic model of Bordetella pertussis (strain Tohama I / ATCC BAA-589 / NCTC 13251): 26 reactions and 39 genes.
The model assigns no subsystems; reactions are grouped by the KEGG pathway of their KEGG reaction, so a group may be only a fragment of its pathway. Arrows are two-way because the pipeline did not curate directions.

1. Acetyl-CoA:acetyl-CoA C-acetyltransferase, EC 2.3.1.16, 2.3.1.9
   CoA + acetoacetyl-CoA(4-) <=> 2 acetyl-CoA(4-)  (intracellular)
   Genes: BP0332 or BP0422 or BP0447 or BP0668 or BP2059 or BP2099

2. malonyl-CoA carboxy-lyase (acetyl-CoA-forming), EC 4.1.1.9
   H(+) + malonyl-CoA(5-) <=> CO(2) + acetyl-CoA(4-)  (intracellular)
   Genes: BP2062

3. 3-Oxopropanoate:NAD+ oxidoreductase (decarboxylating, CoA-acetylating), EC 1.2.1.-, 1.2.1.18, 1.2.1.27
   CoA + 3-oxopropanoate + NAD(+) <=> NADH(2-) + CO(2) + acetyl-CoA(4-)  (intracellular)
   Genes: BP1615 or BP2417

4. 3-Oxopropanoate:NADP+ oxidoreductase (decarboxylating, CoA-acetylating), EC 1.2.1.-, 1.2.1.18
   CO(2) + acetyl-CoA(4-) + NADPH <=> CoA + 3-oxopropanoate + NADP(+)  (intracellular)
   Genes: BP1615 or BP2417

5. L-Alanine:3-oxopropanoate aminotransferase, EC 2.6.1.18
   3-oxopropanoate + L-alanine zwitterion <=> beta-alanine zwitterion + pyruvate  (intracellular)
   Genes: BP3157 or BP1977 or BP2298 or MetaCyc_BP3157_MONOMER

6. beta-alanine:2-oxoglutarate aminotransferase, EC 2.6.1.19, 2.6.1.55
   3-oxopropanoate + L-glutamate <=> beta-alanine zwitterion + 2-oxoglutarate  (intracellular)
   Genes: BP1977 or BP2298 or BP3157 or MetaCyc_BP1977_MONOMER

7. (2S,3R)-3-hydroxybutane-1,2,3-tricarboxylate pyruvate-lyase (succinate-forming), EC 4.1.3.30
   pyruvate + succinate(2-) <=> (2S,3R)-3-hydroxybutane-1,2,3-tricarboxylate  (intracellular)

8. (2S,3R)-3-Hydroxybutane-1,2,3-tricarboxylate hydro-lyase, EC 4.2.1.99
   (2S,3R)-3-hydroxybutane-1,2,3-tricarboxylate <=> (Z)-but-2-ene-1,2,3-tricarboxylate + H2O  (intracellular)
   Genes: BP2021

9. 2-Hydroxybutane-1,2,3-tricarboxylate hydro-lyase, EC 4.2.1.79
   (2R,3S)-2-methylcitrate <=> (Z)-but-2-ene-1,2,3-tricarboxylate + H2O  (intracellular)
   Genes: BP2371

10. 3-oxopropanoate:NADP+ oxidoreductase (CoA-malonylating), EC 1.2.1.-, 1.2.1.18, 1.2.1.75
   H(+) + malonyl-CoA(5-) + NADPH <=> CoA + 3-oxopropanoate + NADP(+)  (intracellular)
   Genes: BP1615 or BP2417

11. 3-hydroxypropanoate:NAD+ oxidoreductase, EC 1.1.1.59
   H(+) + NADH(2-) + 3-oxopropanoate <=> NAD(+) + 3-hydroxypropanoate  (intracellular)

12. R03158, EC 3.1.2.4
   H(+) + CoA + 3-hydroxypropanoate <=> 3-hydroxypropanoyl-CoA(4-) + H2O  (intracellular)
   Genes: BP0624

13. 3-Hydroxypropionyl-CoA hydro-lyase, EC 4.2.1.116, 4.2.1.17
   H2O + acryloyl-CoA(4-) <=> 3-hydroxypropanoyl-CoA(4-)  (intracellular)
   Genes: BP3198 or BP3277 or BP3304 or MetaCyc_BP0627_MONOMER

14. (S)-Methylmalonate semialdehyde:NAD+ oxidoreductase (CoA-propanoylating), EC 1.2.1.27
   CoA + NAD(+) + (S)-methylmalonate semialdehyde <=> NADH(2-) + CO(2) + propionyl-CoA(4-)  (intracellular)
   Genes: BP1615 or BP2417

15. 3-Oxopropanoate:NAD+ oxidoreductase (decarboxylating, CoA-acetylating), EC 1.2.1.18
   H(+) + NADH(2-) + (R)-methylmalonyl-CoA(5-) <=> CoA + NAD(+) + (S)-methylmalonate semialdehyde  (intracellular)
   Genes: BP1615 or BP2417

16. 2-Hydroxybutyrate:NAD+ oxidoreductase, EC 1.1.1.27
   H(+) + NADH(2-) + 2-oxobutanoate <=> 2-hydroxybutyrate + NAD(+)  (intracellular)
   Genes: BP0379

17. propanoyl-CoA:phosphate propanoyltransferase, EC 2.3.1.8, 2.3.1.n10
   CoA + propanoyl phosphate <=> propionyl-CoA(4-) + phosphate  (intracellular)
   Genes: BP1004

18. Propanoate:CoA ligase (ADP-forming), EC 6.2.1.13
   ADP + propionyl-CoA(4-) + phosphate <=> CoA + ATP + propionate  (intracellular)
   Genes: BP0661

19. ATP:propanoate adenylyltransferase, EC 2.8.3.1, 6.2.1.1, 6.2.1.17
   H(+) + ATP + propionate <=> diphosphate(3-) + propanoyl-AMP(1-)  (intracellular)
   Genes: BP2377 or BP2409

20. Propionyladenylate:CoA propionyltransferase, EC 6.2.1.1, 6.2.1.17
   H(+) + AMP + propionyl-CoA(4-) <=> CoA + propanoyl-AMP(1-)  (intracellular)
   Genes: BP2377 or BP2409

21. ATP:propanoate phosphotransferase, EC 2.7.2.1, 2.7.2.15
   ATP + propionate <=> propanoyl phosphate + ADP  (intracellular)
   Genes: BP1003 or MetaCyc_BP1003_MONOMER

22. propanoyl-CoA:oxaloacetate C-propanoyltransferase (thioester-hydrolysing, 1-carboxyethyl-forming), EC 2.3.3.5, 4.1.3.31
   H2O + oxaloacetate + propionyl-CoA(4-) <=> H(+) + (2R,3S)-2-methylcitrate + CoA  (intracellular)
   Genes: BP2368

23. Propanoyl-CoA:(acceptor) 2,3-oxidoreductase, EC 1.3.8.7, 1.3.99.3
   Electron-transferring flavoprotein + propionyl-CoA(4-) <=> a reduced electron-transfer flavoprotein + acryloyl-CoA(4-)  (intracellular)
   Genes: BP0310 or BP0625

24. Acetyl-CoA:carbon-dioxide ligase (ADP-forming), EC 6.4.1.2
   H(+) + malonyl-CoA(5-) + ADP + phosphate <=> acetyl-CoA(4-) + ATP + bicarbonate  (intracellular)
   Genes: BP0883 or BP0889 or BP1910 or BP2996 or BP2997 or BP3591

25. Succinate:CoA ligase (ADP-forming), EC 6.2.1.4, 6.2.1.5
   ADP + phosphate + succinyl-CoA(5-) <=> CoA + succinate(2-) + ATP  (intracellular)
   Genes: BP2540 or BP2541

26. Succinate:CoA ligase (GDP-forming), EC 6.2.1.4
   H(+) + CoA + succinate(2-) + GTP <=> GDP(2-) + phosphate + succinyl-CoA(5-)  (intracellular)
   Genes: BP2540 or BP2541

Subsystem: Propanoate metabolism